Flagellar assembly - Pseudomonas sp. Y39-6
KEGG pathway psyq02040
Organism: Pseudomonas sp. Y39-6 (Prokaryotes > Bacteria > other Gammaproteobacteria > Pseudomonas)
The steps and any description are KEGG's general ones. This genome's genes are matched to them by orthology.
Class: Cellular Processes > Cell motility

[Genes]
* fliE (HXW90_22645): (GenBank) flagellar hook-basal body complex protein FliE [K02408]
* fliF (HXW90_22640): (GenBank) flagellar M-ring protein FliF [K02409]
* fliG (HXW90_22635): (GenBank) flagellar motor switch protein FliG [K02410]
* fliH (HXW90_22630): (GenBank) flagellar assembly protein FliH [K02411]
* fliI (HXW90_22625): (GenBank) flagellar protein export ATPase FliI [K02412; EC 7.4.2.8]
* fliJ (HXW90_22620): (GenBank) flagella biosynthesis chaperone FliJ [K02413]
* HXW90_22600: flagellar hook-length control protein FliK [K02414]
* fliL (HXW90_22595): (GenBank) flagellar basal body-associated protein FliL [K02415]
* fliL (HXW90_30075): (GenBank) flagellar basal body-associated protein FliL [K02415]
* fliM (HXW90_22590): (GenBank) flagellar motor switch protein FliM [K02416]
* fliN (HXW90_22585): (GenBank) flagellar motor switch protein FliN [K02417]
* fliO (HXW90_22580): (GenBank) flagellar biosynthetic protein FliO [K02418]
* fliP (HXW90_22575): (GenBank) flagellar type III secretion system pore protein FliP [K02419]
* fliQ (HXW90_22570): (GenBank) flagellar biosynthesis protein FliQ [K02420]
* fliR (HXW90_22565): (GenBank) flagellar type III secretion system protein FliR [K02421]
* flhA (HXW90_22540): (GenBank) flagellar biosynthesis protein FlhA [K02400]
* flhB (HXW90_22560): (GenBank) flagellar biosynthesis protein FlhB [K02401]
* flgA (HXW90_24175): (GenBank) flagellar basal body P-ring formation protein FlgA [K02386]
* flgB (HXW90_24160): (GenBank) flagellar basal body rod protein FlgB [K02387]
* flgC (HXW90_24155): (GenBank) flagellar basal body rod protein FlgC [K02388]
* flgD (HXW90_24150): (GenBank) flagellar hook assembly protein FlgD [K02389]
* flgE (HXW90_15580): (GenBank) flagellar hook protein FlgE [K02390]
* flgE (HXW90_24145): (GenBank) flagellar hook protein FlgE [K02390]
* HXW90_22725: flagellar basal body rod protein FlgF [K02391]
* flgG (HXW90_15585): (GenBank) flagellar basal-body rod protein FlgG [K02392]
* flgG (HXW90_22720): (GenBank) flagellar basal-body rod protein FlgG [K02392]
* flgH (HXW90_22715): (GenBank) flagellar basal body L-ring protein FlgH [K02393]
* HXW90_22710: flagellar basal body P-ring protein FlgI [K02394]
* flgJ (HXW90_22705): (GenBank) flagellar assembly peptidoglycan hydrolase FlgJ [K02395]
* flgK (HXW90_22700): (GenBank) flagellar hook-associated protein FlgK [K02396]
* HXW90_22695: flagellar hook-associated protein 3 [K02397]
* HXW90_06475: OmpA family protein [K21218]
* HXW90_22685: flagellin [K02406]
* fliD (HXW90_22675): (GenBank) flagellar filament capping protein FliD [K02407]
* fliS (HXW90_22670): (GenBank) flagellar export chaperone FliS [K02422]
* HXW90_22665: flagellar protein FliT [K02423]
* motA (HXW90_02500): (GenBank) flagellar motor stator protein MotA [K02556]
* HXW90_22500: flagellar motor protein [K02556]
* motB (HXW90_02505): (GenBank) flagellar motor protein MotB [K02557]
* motD (HXW90_22495): (GenBank) flagellar motor protein MotD [K02557]
* flgM (HXW90_24180): (GenBank) flagellar biosynthesis anti-sigma factor FlgM [K02398]
* HXW90_24185: flagellar protein FlgN [K02399]
* tcyJ (HXW90_01140): (GenBank) cystine ABC transporter substrate-binding protein [K02424]
* HXW90_29790: transporter substrate-binding domain-containing protein [K02424]
* rpoD (HXW90_28655): (GenBank) RNA polymerase sigma factor RpoD [K03086]
* HXW90_22660: sigma-54-dependent Fis family transcriptional regulator [K10941]
* HXW90_05045: RNA polymerase factor sigma-54 [K03092]
* HXW90_22650: sigma-54-dependent Fis family transcriptional regulator [K10943]
* HXW90_22525: RNA polymerase sigma factor FliA [K02405]
